A KEGG organism pathway
Organism: Streptococcus sp. KHUD_010 (Prokaryotes > Bacteria > Bacilli > Streptococcus)
Genes are placed on KEGG's reference pathway by orthology. The organism may not use every step.
Only part of this genome's gene assignments is listed here.

Genes
- secG (ABKA15_04690): preprotein translocase subunit SecG [K03075]
- secY (ABKA15_00795): preprotein translocase subunit SecY [K03076]

This pathway is Bacterial secretion system - Streptococcus sp. KHUD_010.
KEGG pathway stkh03070
Class: Environmental Information Processing > Membrane transport
